One subsystem of Genome-scale model of Yarrowia lipolytica W29 (yhong075-sketch/iyali26_gem), a genome-scale metabolic model of Yarrowia lipolytica: 49 reactions and 5 genes.

1. octadecanoate (n-C18:0) transport
   stearate [cytoplasm] <=> stearate [peroxisome]

2. 4-hydroxy-2-oxoglutarate transport
   4-hydroxy-2-oxoglutarate [cytoplasm] <=> 4-hydroxy-2-oxoglutarate [peroxisome]
   MetaNetX MNXR95001

3. acetylcarnitine transport
   O-acetylcarnitine [peroxisome] => O-acetylcarnitine [cytoplasm]
   Rhea 74319, 74320; MetaNetX MNXR95412

4. AKG transporter, peroxisome
   2-oxoglutarate [cytoplasm] <=> 2-oxoglutarate [peroxisome]
   Rhea 76231, 76232; MetaNetX MNXR95663

5. aspartate-glutamate transporter
   L-aspartate [cytoplasm] + L-glutamate [peroxisome] <=> L-glutamate [cytoplasm] + L-aspartate [peroxisome]
   Rhea 76307, 76308; MetaNetX MNXR96083

6. carnitine transport
   (R)-carnitine [cytoplasm] => (R)-carnitine [peroxisome]
   Rhea 34959, 34960; MetaNetX MNXR96906

7. carnitine-acetylcarnitine carrier
   (R)-carnitine [cytoplasm] + O-acetylcarnitine [peroxisome] => O-acetylcarnitine [cytoplasm] + (R)-carnitine [peroxisome]
   Rhea 49912, 49913; MetaNetX MNXR190832

8. CO2 transport
   carbon dioxide [cytoplasm] <=> carbon dioxide [peroxisome]
   Rhea 74891, 74892; MetaNetX MNXR96810

9. coenzyme A transport
   coenzyme A [peroxisome] <=> coenzyme A [cytoplasm]
   MetaNetX MNXR96815

10. diphosphate transport
   diphosphate [cytoplasm] <=> diphosphate [peroxisome]
   MetaNetX MNXR103112

11. decanoate (n-C10:0) transport, cytoplasm-peroxisome
   decanoate [cytoplasm] <=> decanoate [peroxisome]
   Genes: YALI1_C05386g
   MetaNetX MNXR97181

12. laurate (n-C12:0) transport, cytoplasm-peroxisome
   laurate [cytoplasm] <=> laurate [peroxisome]
   Genes: YALI1_C05386g

13. myristate (n-C14:0) transport, cytoplasm-peroxisome
   myristate [cytoplasm] <=> myristate [peroxisome]
   Genes: YALI1_C05386g

14. palmitate (n-C16:0) transport, cytoplasm-peroxisome
   palmitate [cytoplasm] <=> palmitate [peroxisome]
   Genes: YALI1_C05386g

15. palmitoleate (n-C16:1) transport, cytoplasm-peroxisome
   palmitoleate [cytoplasm] <=> palmitoleate [peroxisome]
   Genes: YALI1_C05386g

16. octanoate (n-C8:0) transport, cytoplasm-peroxisome
   octanoate [cytoplasm] <=> octanoate [peroxisome]
   Genes: YALI1_C05386g
   Rhea 29759, 29760; MetaNetX MNXR99126

17. glyoxylate transport
   glyoxylate [cytoplasm] <=> glyoxylate [peroxisome]
   Rhea 29723, 29724; MetaNetX MNXR100306

18. L-erythro-4-hydroxyglutamate transport
   erythro-4-hydroxy-L-glutamic acid [cytoplasm] <=> erythro-4-hydroxy-L-glutamic acid [peroxisome]
   MetaNetX MNXR97841

19. NMN transport
   NMN [cytoplasm] <=> NMN [peroxisome]

20. O2 transport
   oxygen [cytoplasm] <=> oxygen [peroxisome]
   MetaNetX MNXR102090

21. oxidized thioredoxin transport
   TRX1-disulphide [cytoplasm] <=> TRX1-disulphide [peroxisome]
   MetaNetX MNXR146577

22. reduced thioredoxin transport
   TRX1 [cytoplasm] <=> TRX1 [peroxisome]
   MetaNetX MNXR104924

23. tyrosine transport
   L-tyrosine [cytoplasm] <=> L-tyrosine [peroxisome]
   Rhea 68572, 68573; MetaNetX MNXR105002

24. water diffusion
   H2O [cytoplasm] <=> H2O [peroxisome]

25. fatty acyl-CoA transport via ABC system (C12:0)
   H2O [cytoplasm] + ATP [cytoplasm] + lauroyl-CoA [cytoplasm] => phosphate [cytoplasm] + ADP [cytoplasm] + lauroyl-CoA [peroxisome]
   Genes: YALI1_D05320g and COBRAProtein888

26. fatty acyl-CoA transport via ABC system (C14:0)
   H2O [cytoplasm] + ATP [cytoplasm] + myristoyl-CoA [cytoplasm] => phosphate [cytoplasm] + ADP [cytoplasm] + myristoyl-CoA [peroxisome]
   Genes: YALI1_D05320g and COBRAProtein888

27. fatty acyl-CoA transport via ABC system (C16:0)
   H2O [cytoplasm] + ATP [cytoplasm] + palmitoyl-CoA [cytoplasm] => phosphate [cytoplasm] + ADP [cytoplasm] + palmitoyl-CoA [peroxisome]
   Genes: YALI1_D05320g and COBRAProtein888

28. fatty acyl-CoA transport via ABC system (C16:1)
   H2O [cytoplasm] + ATP [cytoplasm] + palmitoleoyl-CoA [cytoplasm] => phosphate [cytoplasm] + ADP [cytoplasm] + palmitoleoyl-CoA [peroxisome]
   Genes: YALI1_D05320g and COBRAProtein888

29. Hexadecenoyl-CoA transport, EC 5.3.3.8
   Hexadecenoyl-CoA [cytoplasm] <=> palmitoleoyl-CoA [peroxisome]
   MetaNetX MNXR135836

30. fatty acyl-CoA transport via ABC system (C18:0)
   H2O [cytoplasm] + ATP [cytoplasm] + stearoyl-CoA [cytoplasm] => phosphate [cytoplasm] + ADP [cytoplasm] + stearoyl-CoA [peroxisome]
   Genes: YALI1_D05320g and COBRAProtein888

31. fatty acyl-CoA transport via ABC system (C18:1)
   H2O [cytoplasm] + ATP [cytoplasm] + oleoyl-CoA [cytoplasm] => phosphate [cytoplasm] + ADP [cytoplasm] + oleoyl-CoA [peroxisome]
   Genes: YALI1_D05320g and COBRAProtein888

32. fatty acyl-CoA transport via ABC system (C20:0)
   H2O [cytoplasm] + ATP [cytoplasm] + icosanoyl-CoA [cytoplasm] => H+_p+1 [cytoplasm] + phosphate [cytoplasm] + ADP [cytoplasm] + icosanoyl-CoA [peroxisome]
   Genes: YALI1_D05320g and COBRAProtein888

33. H+ diffusion
   H+_p+1 [cytoplasm] <=> H+_p+1 [peroxisome]
   MetaNetX MNXR02

34. ADP/ATP transporter
   H+_p+1 [peroxisome] + ATP [cytoplasm] + ADP [peroxisome] => H+_p+1 [cytoplasm] + ADP [cytoplasm] + ATP [peroxisome]
   Genes: YALI1_E03623g
   Rhea 34999, 35000; MetaNetX MNXR96123

35. Acetate transport
   Acetate [peroxisome] + H+_p+1 [cytoplasm] <=> acetate [cytoplasm]
   MetaNetX MNXR198283

36. AMP/ATP transporter
   H+_p+1 [peroxisome] + ATP [cytoplasm] + AMP [peroxisome] => H+_p+1 [cytoplasm] + AMP [cytoplasm] + ATP [peroxisome]
   Genes: YALI1_E03623g

37. fatty acyl-CoA transport via ABC system (C22:0)
   H2O [cytoplasm] + ATP [cytoplasm] + docosanoyl-CoA [cytoplasm] => phosphate [cytoplasm] + ADP [cytoplasm] + docosanoyl-CoA [peroxisome]
   Genes: YALI1_D05320g and COBRAProtein888

38. fatty acyl-CoA transport via ABC system (C24:0)
   H2O [cytoplasm] + ATP [cytoplasm] + tetracosanoyl-CoA [cytoplasm] => phosphate [cytoplasm] + ADP [cytoplasm] + tetracosanoyl-CoA [peroxisome]
   Genes: YALI1_D05320g and COBRAProtein888

39. fatty acyl-CoA transport via ABC system (C26:0)
   H2O [cytoplasm] + ATP [cytoplasm] + hexacosanoyl-CoA [cytoplasm] => phosphate [cytoplasm] + ADP [cytoplasm] + hexacosanoyl-CoA [peroxisome]
   Genes: YALI1_D05320g and COBRAProtein888

40. butyrate (n-C4:0) transport, cytoplasm-peroxisome
   butyrate [cytoplasm] <=> butyrate [peroxisome]
   Genes: YALI1_C05386g
   Rhea 45248, 45249; MetaNetX MNXR96352

41. hexanoate (n-C6:0) transport, cytoplasm-peroxisome
   hexanoate [cytoplasm] <=> hexanoate [peroxisome]
   Genes: YALI1_C05386g or YALI1_E20016g
   MetaNetX MNXR100750

42. octadecenoate (n-C18:1) transport, cytoplasm-peroxisome
   oleate [cytoplasm] <=> oleate [peroxisome]
   Genes: YALI1_C05386g

43. fatty acyl-CoA transport via ABC system (C18:2)
   H2O [cytoplasm] + ATP [cytoplasm] + linoleoyl-CoA [cytoplasm] => phosphate [cytoplasm] + ADP [cytoplasm] + linoleoyl-CoA [peroxisome]
   Genes: YALI1_D05320g and COBRAProtein888
   MetaNetX MNXR190978

44. octadecenoate (n-C18:1) transport, cytoplasm-peroxisome
   linoleate [cytoplasm] <=> linoleate [peroxisome]
   Genes: YALI1_C05386g

45. Glycolate transport
   Glycolate [cytoplasm] <=> Glycolate [peroxisome]
   Rhea 29447, 29448; MetaNetX MNXR145094

46. Glycolate transport
   hydrogen peroxide [cytoplasm] <=> Hydrogen peroxide [peroxisome]
   Rhea 74375, 74376; MetaNetX MNXR98640

47. citrate/isocitrate antiport
   citrate [cytoplasm] + isocitrate [peroxisome] <=> citrate [peroxisome] + isocitrate [cytoplasm]
   KEGG R01324; MetaNetX MNXR96755

48. citrate/malate antiport
   citrate [peroxisome] + (S)-malate [cytoplasm] <=> citrate [cytoplasm] + (S)-malate [peroxisome]
   Rhea 72483, 72484; MetaNetX MNXR96753

49. malate/oxaloacetate shuttle
   oxaloacetate [cytoplasm] + (S)-malate [peroxisome] <=> oxaloacetate [peroxisome] + (S)-malate [cytoplasm]
   MetaNetX MNXR101346

Genes: YALI1_E03623g, YALI1_C05386g, YALI1_D05320g, COBRAProtein888, YALI1_E20016g

Subsystem: Transport, peroxisome